Pathway: Glycolysis / Gluconeogenesis - Streptomyces sp. 71268
KEGG pathway strz00010
Organism: Streptomyces sp. 71268 (Prokaryotes > Bacteria > Actinomycetota > Streptomyces)
Projected from a reference pathway through KEGG orthologs, so not all of it need apply to this organism.
Only part of this genome's gene assignments is listed here.
Class: Metabolism > Carbohydrate metabolism

## Glycolysis (Embden-Meyerhof pathway), glucose => pyruvate (module M00001, complete in this genome)
1. alpha-D-Glucose => alpha-D-Glucose 6-phosphate. ATP + alpha-D-Glucose <=> ADP + alpha-D-Glucose 6-phosphate (R01786, EC 2.7.1.2). Catalysed by glucokinase: OYE22_07160.
2. alpha-D-Glucose 6-phosphate <=> D-Fructose 6-phosphate (R13199, EC 5.3.1.9). Catalysed by glucose-6-phosphate isomerase: pgi (OYE22_27045).
3. D-Fructose 6-phosphate => D-Fructose 1,6-bisphosphate. ATP + D-Fructose 6-phosphate <=> ADP + D-Fructose 1,6-bisphosphate (R00756, EC 2.7.1.11). Catalysed by ATP-dependent phosphofructokinase / diphosphate-dependent phosphofructokinase: OYE22_01275, OYE22_08665, OYE22_26215.
4. D-Fructose 1,6-bisphosphate <=> Glycerone phosphate + D-Glyceraldehyde 3-phosphate (R01068, EC 4.1.2.13). Catalysed by fructose-bisphosphate aldolase, class II: fbaA (OYE22_14605), OYE22_19475.
5. Glycerone phosphate <=> D-Glyceraldehyde 3-phosphate. D-Glyceraldehyde 3-phosphate <=> Glycerone phosphate (R01015, EC 5.3.1.1). Catalysed by triosephosphate isomerase (TIM): tpiA (OYE22_27030).
6. D-Glyceraldehyde 3-phosphate <=> 3-Phospho-D-glyceroyl phosphate. D-Glyceraldehyde 3-phosphate + Orthophosphate + NAD+ <=> 3-Phospho-D-glyceroyl phosphate + NADH + H+ (R01061, EC 1.2.1.12). Catalysed by glyceraldehyde 3-phosphate dehydrogenase (phosphorylating): gap (OYE22_21055), gap (OYE22_27020).
7. 3-Phospho-D-glyceroyl phosphate <=> 3-Phospho-D-glycerate. Reaction R01512.
8. 3-Phospho-D-glycerate <=> 2-Phospho-D-glycerate. 2-Phospho-D-glycerate <=> 3-Phospho-D-glycerate (R01518, EC 5.4.2.11). Catalysed by 2,3-bisphosphoglycerate-dependent phosphoglycerate mutase: OYE22_19145.
9. 2-Phospho-D-glycerate <=> Phosphoenolpyruvate. 2-Phospho-D-glycerate <=> Phosphoenolpyruvate + H2O (R00658, EC 4.2.1.11). Catalysed by enolase 1/2/3: eno (OYE22_21025), eno (OYE22_21195).
10. Phosphoenolpyruvate => Pyruvate. ATP + Pyruvate <=> ADP + Phosphoenolpyruvate (R00200, EC 2.7.1.40). Catalysed by pyruvate kinase: pyk (OYE22_08680), pyk (OYE22_26815).

## Gluconeogenesis, oxaloacetate => fructose-6P (module M00003, complete in this genome)
1. Oxaloacetate => Phosphoenolpyruvate. GTP + Oxaloacetate <=> GDP + Phosphoenolpyruvate + CO2 (R00431, EC 4.1.1.32). Catalysed by phosphoenolpyruvate carboxykinase (GTP): OYE22_11420. Alternatively: ITP + Oxaloacetate <=> IDP + Phosphoenolpyruvate + CO2 (R00726, EC 4.1.1.32). Catalysed by phosphoenolpyruvate carboxykinase (GTP): OYE22_11420.
2. Phosphoenolpyruvate <=> 2-Phospho-D-glycerate. Reaction R00658 (eno), as in step 9 of module M00001.
3. 2-Phospho-D-glycerate <=> 3-Phospho-D-glycerate. Reaction R01518 (OYE22_19145), as in step 8 of module M00001.
4. 3-Phospho-D-glycerate <=> 3-Phospho-D-glyceroyl phosphate. Reaction R01512.
5. 3-Phospho-D-glyceroyl phosphate <=> D-Glyceraldehyde 3-phosphate. Reaction R01061 (gap), as in step 6 of module M00001.
6. D-Glyceraldehyde 3-phosphate <=> Glycerone phosphate. Reaction R01015 (tpiA), as in step 5 of module M00001.
7. Glycerone phosphate + D-Glyceraldehyde 3-phosphate <=> D-Fructose 1,6-bisphosphate. Reaction R01068 (fbaA, OYE22_19475), as in step 4 of module M00001.
8. D-Fructose 1,6-bisphosphate => D-Fructose 6-phosphate. D-Fructose 1,6-bisphosphate + H2O <=> D-Fructose 6-phosphate + Orthophosphate (R00762, EC 3.1.3.11). Catalysed by fructose-1,6-bisphosphatase II: glpX (OYE22_11020).

## Pyruvate oxidation, pyruvate => acetyl-CoA (module M00307, complete in this genome)
1. Pyruvate + Thiamin diphosphate => 2-(alpha-Hydroxyethyl)thiamine diphosphate. Pyruvate + Thiamin diphosphate <=> 2-(alpha-Hydroxyethyl)thiamine diphosphate + CO2 (R00014, EC 1.2.4.1). Catalysed by pyruvate dehydrogenase E1 component: aceE (OYE22_24895), aceE (OYE22_25890).
2. 2-(alpha-Hydroxyethyl)thiamine diphosphate + Enzyme N6-(lipoyl)lysine <=> [Dihydrolipoyllysine-residue acetyltransferase] S-acetyldihydrolipoyllysine + Thiamin diphosphate (R03270, EC 1.2.4.1). Catalysed by pyruvate dehydrogenase E1 component: aceE.
3. [Dihydrolipoyllysine-residue acetyltransferase] S-acetyldihydrolipoyllysine <=> Acetyl-CoA + Enzyme N6-(dihydrolipoyl)lysine. Acetyl-CoA + Enzyme N6-(dihydrolipoyl)lysine <=> CoA + [Dihydrolipoyllysine-residue acetyltransferase] S-acetyldihydrolipoyllysine (R02569, EC 2.3.1.12). Catalysed by pyruvate dehydrogenase E2 component (dihydrolipoyllysine-residue acetyltransferase): sucB (OYE22_25915).
- Alternative to steps 1-3: Pyruvate => Acetyl-CoA. Pyruvate + CoA + NAD+ <=> Acetyl-CoA + CO2 + NADH + H+ (R00209, EC 1.2.1.104). Catalysed by pyruvate dehydrogenase E1 component: aceE; dihydrolipoyl dehydrogenase: OYE22_06150, lpdA (OYE22_25920); pyruvate dehydrogenase E2 component (dihydrolipoyllysine-residue acetyltransferase): sucB. Alternatively: 2 Reduced ferredoxin + Acetyl-CoA + CO2 + 2 H+ <=> 2 Oxidized ferredoxin + Pyruvate + CoA (R01196, EC 1.2.7.11). Catalysed by 2-oxoglutarate/2-oxoacid ferredoxin oxidoreductase subunit alpha: OYE22_13265; 2-oxoglutarate/2-oxoacid ferredoxin oxidoreductase subunit beta: OYE22_09235, OYE22_13270.
4. Enzyme N6-(dihydrolipoyl)lysine <=> Enzyme N6-(lipoyl)lysine. Enzyme N6-(dihydrolipoyl)lysine + NAD+ <=> Enzyme N6-(lipoyl)lysine + NADH + H+ (R07618, EC 1.8.1.4). Catalysed by dihydrolipoyl dehydrogenase: OYE22_06150, lpdA.

## Further reactions
- beta-D-Glucose => beta-D-Glucose 6-phosphate. ATP + beta-D-Glucose <=> ADP + beta-D-Glucose 6-phosphate (R01600, EC 2.7.1.2). Catalysed by glucokinase: OYE22_07160.
- alpha-D-Glucose 6-phosphate <=> beta-D-Glucose 6-phosphate (R02739, EC 5.3.1.9). Catalysed by glucose-6-phosphate isomerase: pgi.
- alpha-D-Glucose 6-phosphate <=> beta-D-Fructose 6-phosphate (R02740, EC 5.3.1.9). Catalysed by glucose-6-phosphate isomerase: pgi.
- D-Fructose 6-phosphate <=> D-Fructose 1,6-bisphosphate. Diphosphate + D-Fructose 6-phosphate <=> Orthophosphate + D-Fructose 1,6-bisphosphate (R00764, EC 2.7.1.90). Catalysed by ATP-dependent phosphofructokinase / diphosphate-dependent phosphofructokinase: OYE22_01275, OYE22_08665, OYE22_26215.
- Pyruvate <=> Phosphoenolpyruvate. ATP + Pyruvate + Orthophosphate <=> AMP + Phosphoenolpyruvate + Diphosphate (R00206, EC 2.7.9.1). Catalysed by pyruvate, orthophosphate dikinase: ppdK (OYE22_24315).
- Acetate => Acetyl-CoA. ATP + Acetate + CoA <=> AMP + Diphosphate + Acetyl-CoA (R00235, EC 6.2.1.1). Catalysed by acetyl-CoA synthetase: OYE22_05705, acs (OYE22_17585).
- Acetaldehyde <=> Acetate. Acetaldehyde + NAD+ + H2O <=> Acetate + NADH + H+ (R00710, EC 1.2.1.3). Catalysed by aldehyde dehydrogenase (NAD+): OYE22_00345, OYE22_05055, OYE22_18050, OYE22_20845.
- Ethanol <=> Acetaldehyde. Ethanol + NAD+ <=> Acetaldehyde + NADH + H+ (R00754, EC 1.1.1.1). Catalysed by S-(hydroxymethyl)glutathione dehydrogenase / alcohol dehydrogenase: OYE22_05050.
- Salicin 6-phosphate => beta-D-Glucose 6-phosphate. Salicin 6-phosphate + H2O <=> Salicyl alcohol + beta-D-Glucose 6-phosphate (R05134, EC 3.2.1.86). Catalysed by 6-phospho-beta-glucosidase: OYE22_32100.
- Arbutin 6-phosphate => beta-D-Glucose 6-phosphate. Arbutin 6-phosphate + H2O <=> Hydroquinone + beta-D-Glucose 6-phosphate (R05133, EC 3.2.1.86). Catalysed by 6-phospho-beta-glucosidase: OYE22_32100.

## Modules complete in this genome
- Glycolysis, core module involving three-carbon compounds (M00002)
- Gluconeogenesis, oxaloacetate => fructose-6P (M00003)
- Glycolysis (Embden-Meyerhof pathway), glucose => pyruvate (M00001)
- Pyruvate oxidation, pyruvate => acetyl-CoA (M00307)
